Beta oxidation of poly-unsaturated fatty acids (mitochondrial) in Homo sapiens
Subsystem of ecModel_batch (SysBioChalmers/EnzymeConstrained_humanModels), a genome-scale metabolic model of Homo sapiens. It holds 47 reactions and 11 genes.

1. (No1) (HMR_1174No1)
   3-oxo-10(R)-hydroxy-octadeca-(6E,8E,12Z)-trienoate [mitochondria] + CoA [mitochondria] + 1.8769e-05 prot_P40939 [extracellular] + 1.8769e-05 prot_P42765 [extracellular] + 1.8769e-05 prot_P55084 [extracellular] → 8(R)-hydroxy-hexadeca-(4E,6E,10Z)-trienoate [mitochondria] + acetyl-CoA [mitochondria]
   Genes: HADHA and HADHB and ACAA2

2. (arm) (arm_HMR_1175)
   8(R)-hydroxy-hexadeca-(4E,6E,10Z)-trienoate + O2 → pmet_HMR_1175  (mitochondria)
   Genes: ACOX3 or ACOX1

3. (No1) (HMR_1175No1)
   12.8601 prot_O15254 [extracellular] + pmet_HMR_1175 [mitochondria] → 8(R)-hydroxy-hexadeca-(2E,4E,6E,10Z)-tetraenoate [mitochondria] + H2O2 [mitochondria]
   Genes: ACOX3

4. (arm) (arm_HMR_1176)
   8(R)-hydroxy-hexadeca-(2E,4E,6E,10Z)-tetraenoate + H+ + NADPH → pmet_HMR_1176  (mitochondria)
   Genes: DECR1 or DECR2

5. (No1) (HMR_1176No1)
   2.924e-05 prot_Q16698 [extracellular] + pmet_HMR_1176 [mitochondria] → 8(R)-hydroxy-hexadeca-(2E,6E,10Z)-trienoate [mitochondria] + NADP+ [mitochondria]
   Genes: DECR1

6. (No1) (HMR_1177No1)
   8(R)-hydroxy-hexadeca-(2E,6E,10Z)-trienoate [mitochondria] + H2O [mitochondria] + 4.9017e-08 prot_P30084 [extracellular] + 4.9017e-08 prot_P40939 [extracellular] + 4.9017e-08 prot_Q08426 [extracellular] → 3(S),8(R)-dihydroxy-(6E,10Z)-hexadecadienoate [mitochondria]
   Genes: HADHA and EHHADH and ECHS1

7. (No1) (HMR_1178No1)
   3(S),8(R)-dihydroxy-(6E,10Z)-hexadecadienoate [mitochondria] + NAD+ [mitochondria] + 1.5288e-07 prot_P40939 [extracellular] + 1.5288e-07 prot_Q16836 [extracellular] + 1.5288e-07 prot_Q99714 [extracellular] → 3-oxo-8(R)-hydroxy-hexadeca-(6E,10Z)-dienoate [mitochondria] + H+ [mitochondria] + NADH [mitochondria]
   Genes: HSD17B10 and HADHA and HADH

8. (No1) (HMR_1179No1)
   3-oxo-8(R)-hydroxy-hexadeca-(6E,10Z)-dienoate [mitochondria] + CoA [mitochondria] + 1.8769e-05 prot_P40939 [extracellular] + 1.8769e-05 prot_P42765 [extracellular] + 1.8769e-05 prot_P55084 [extracellular] → 6(R)-hydroxy-tetradeca-(4E,8Z)-dienoate [mitochondria] + acetyl-CoA [mitochondria]
   Genes: HADHA and HADHB and ACAA2

9. (arm) (arm_HMR_1180)
   6(R)-hydroxy-tetradeca-(4E,8Z)-dienoate + O2 → pmet_HMR_1180  (mitochondria)
   Genes: ACOX3 or ACOX1

10. (No1) (HMR_1180No1)
   12.8601 prot_O15254 [extracellular] + pmet_HMR_1180 [mitochondria] → 6(R)-hydroxy-tetradeca-(2E,4E,8Z)-trienoate [mitochondria] + H2O2 [mitochondria]
   Genes: ACOX3

11. (arm) (arm_HMR_1181)
   6(R)-hydroxy-tetradeca-(2E,4E,8Z)-trienoate + H+ + NADPH → pmet_HMR_1181  (mitochondria)
   Genes: DECR1 or DECR2

12. (No1) (HMR_1181No1)
   2.924e-05 prot_Q16698 [extracellular] + pmet_HMR_1181 [mitochondria] → 6(R)-hydroxy-tetradeca-(2E,8Z)-dienoate [mitochondria] + NADP+ [mitochondria]
   Genes: DECR1

13. (No1) (HMR_1182No1)
   6(R)-hydroxy-tetradeca-(2E,8Z)-dienoate [mitochondria] + H2O [mitochondria] + 4.9017e-08 prot_P30084 [extracellular] + 4.9017e-08 prot_P40939 [extracellular] + 4.9017e-08 prot_Q08426 [extracellular] → 3(S),6(R)-dihydroxy-tetradec-(8Z)-enoate [mitochondria]
   Genes: HADHA and EHHADH and ECHS1

14. (No1) (HMR_1183No1)
   3(S),6(R)-dihydroxy-tetradec-(8Z)-enoate [mitochondria] + NAD+ [mitochondria] + 1.5288e-07 prot_P40939 [extracellular] + 1.5288e-07 prot_Q16836 [extracellular] + 1.5288e-07 prot_Q99714 [extracellular] → 3-oxo-6(R)-hydroxy-tetradec-8-cis-enoate [mitochondria] + H+ [mitochondria] + NADH [mitochondria]
   Genes: HSD17B10 and HADHA and HADH

15. (No1) (HMR_1184No1)
   3-oxo-6(R)-hydroxy-tetradec-8-cis-enoate [mitochondria] + CoA [mitochondria] + 1.8769e-05 prot_P40939 [extracellular] + 1.8769e-05 prot_P42765 [extracellular] + 1.8769e-05 prot_P55084 [extracellular] → 4(R)-hydroxy-dodec-(6Z)-enoate [mitochondria] + acetyl-CoA [mitochondria]
   Genes: HADHA and HADHB and ACAA2

16. (reversible) (No1) (HMR_1221_REVNo1)
   6(S)-hydroxy-tetradeca-(4E,8Z)-dienoate [mitochondria] + acetyl-CoA [mitochondria] + 0.00019841 prot_P40939 [extracellular] + 0.00019841 prot_P42765 [extracellular] + 0.00019841 prot_P55084 [extracellular] → 3-oxo-8(S)-hydroxy-hexadeca-(6E,10Z)-dienoate [mitochondria] + CoA [mitochondria]
   Genes: HADHA and HADHB and ACAA2

17. (No1) (HMR_1221No1)
   3-oxo-8(S)-hydroxy-hexadeca-(6E,10Z)-dienoate [mitochondria] + CoA [mitochondria] + 1.8769e-05 prot_P40939 [extracellular] + 1.8769e-05 prot_P42765 [extracellular] + 1.8769e-05 prot_P55084 [extracellular] → 6(S)-hydroxy-tetradeca-(4E,8Z)-dienoate [mitochondria] + acetyl-CoA [mitochondria]
   Genes: HADHA and HADHB and ACAA2

18. (arm) (arm_HMR_1223)
   6(S)-hydroxy-tetradeca-(4E,8Z)-dienoate + O2 → pmet_HMR_1223  (mitochondria)
   Genes: ACOX3 or ACOX1

19. (No1) (HMR_1223No1)
   12.8601 prot_O15254 [extracellular] + pmet_HMR_1223 [mitochondria] → 6(S)-hydroxy-tetradeca-(2E,4E,8Z)-trienoate [mitochondria] + H2O2 [mitochondria]
   Genes: ACOX3

20. (arm) (arm_HMR_1222)
   6(S)-hydroxy-tetradeca-(2E,4E,8Z)-trienoate + H+ + NADPH → pmet_HMR_1222  (mitochondria)
   Genes: DECR1 or DECR2

21. (No1) (HMR_1222No1)
   2.924e-05 prot_Q16698 [extracellular] + pmet_HMR_1222 [mitochondria] → 6(S)-hydroxy-tetradeca-(2E,8Z)-dienoate [mitochondria] + NADP+ [mitochondria]
   Genes: DECR1

22. (No1) (HMR_1224No1)
   6(S)-hydroxy-tetradeca-(2E,8Z)-dienoate [mitochondria] + H2O [mitochondria] + 4.9017e-08 prot_P30084 [extracellular] + 4.9017e-08 prot_P40939 [extracellular] + 4.9017e-08 prot_Q08426 [extracellular] → 3(S),6(S)-dihydroxy-tetradec-(8Z)-enoate [mitochondria]
   Genes: HADHA and EHHADH and ECHS1

23. (No1) (HMR_1225No1)
   3(S),6(S)-dihydroxy-tetradec-(8Z)-enoate [mitochondria] + NAD+ [mitochondria] + 1.5288e-07 prot_P40939 [extracellular] + 1.5288e-07 prot_Q16836 [extracellular] + 1.5288e-07 prot_Q99714 [extracellular] → 3-oxo-6(S)-hydroxy-tetradec-(8Z)-enoate [mitochondria] + H+ [mitochondria] + NADH [mitochondria]
   Genes: HSD17B10 and HADHA and HADH

24. (No1) (HMR_1226No1)
   3-oxo-6(S)-hydroxy-tetradec-(8Z)-enoate [mitochondria] + CoA [mitochondria] + 1.8769e-05 prot_P40939 [extracellular] + 1.8769e-05 prot_P42765 [extracellular] + 1.8769e-05 prot_P55084 [extracellular] → 4(S)-hydroxy-dodec-(6Z)-enoate [mitochondria] + acetyl-CoA [mitochondria]
   Genes: HADHA and HADHB and ACAA2

25. (reversible) (arm) (arm_HMR_1222_REV)
   6(S)-hydroxy-tetradeca-(2E,8Z)-dienoate + NADP+ → pmet_HMR_1222_REV  (mitochondria)
   Genes: DECR1 or DECR2

26. (reversible) (No1) (HMR_1222_REVNo1)
   6.4094e-05 prot_Q16698 [extracellular] + pmet_HMR_1222_REV [mitochondria] → 6(S)-hydroxy-tetradeca-(2E,4E,8Z)-trienoate [mitochondria] + H+ [mitochondria] + NADPH [mitochondria]
   Genes: DECR1

27. (reversible) (No2) (HMR_1222_REVNo2)
   6.4094e-05 prot_Q9NUI1 [extracellular] + pmet_HMR_1222_REV [mitochondria] → 6(S)-hydroxy-tetradeca-(2E,4E,8Z)-trienoate [mitochondria] + H+ [mitochondria] + NADPH [mitochondria]
   Genes: DECR2

28. (No2) (HMR_1222No2)
   2.924e-05 prot_Q9NUI1 [extracellular] + pmet_HMR_1222 [mitochondria] → 6(S)-hydroxy-tetradeca-(2E,8Z)-dienoate [mitochondria] + NADP+ [mitochondria]
   Genes: DECR2

29. (No2) (HMR_1223No2)
   12.8601 prot_Q15067 [extracellular] + pmet_HMR_1223 [mitochondria] → 6(S)-hydroxy-tetradeca-(2E,4E,8Z)-trienoate [mitochondria] + H2O2 [mitochondria]
   Genes: ACOX1

30. (reversible) (No1) (HMR_1220_REVNo1)
   3-oxo-8(S)-hydroxy-hexadeca-(6E,10Z)-dienoate [mitochondria] + H+ [mitochondria] + NADH [mitochondria] + 5.4466e-07 prot_P40939 [extracellular] + 5.4466e-07 prot_Q16836 [extracellular] + 5.4466e-07 prot_Q99714 [extracellular] → 3(S),8(S)-dihydroxy-(6E,10Z)-hexadecadienoate [mitochondria] + NAD+ [mitochondria]
   Genes: HSD17B10 and HADHA and HADH

31. (No1) (HMR_1219No1)
   3(S),8(S)-dihydroxy-(6E,10Z)-hexadecadienoate [mitochondria] + 4.9017e-08 prot_P30084 [extracellular] + 4.9017e-08 prot_P40939 [extracellular] + 4.9017e-08 prot_Q08426 [extracellular] → 8(S)-hydroxy-hexadeca-(2E,6E,10Z)-trienoate [mitochondria] + H2O [mitochondria]
   Genes: HADHA and EHHADH and ECHS1

32. (reversible) (No1) (HMR_1219_REVNo1)
   8(S)-hydroxy-hexadeca-(2E,6E,10Z)-trienoate [mitochondria] + H2O [mitochondria] + 4.9017e-08 prot_P30084 [extracellular] + 4.9017e-08 prot_P40939 [extracellular] + 4.9017e-08 prot_Q08426 [extracellular] → 3(S),8(S)-dihydroxy-(6E,10Z)-hexadecadienoate [mitochondria]
   Genes: HADHA and EHHADH and ECHS1

33. (No1) (HMR_1220No1)
   3(S),8(S)-dihydroxy-(6E,10Z)-hexadecadienoate [mitochondria] + NAD+ [mitochondria] + 1.5288e-07 prot_P40939 [extracellular] + 1.5288e-07 prot_Q16836 [extracellular] + 1.5288e-07 prot_Q99714 [extracellular] → 3-oxo-8(S)-hydroxy-hexadeca-(6E,10Z)-dienoate [mitochondria] + H+ [mitochondria] + NADH [mitochondria]
   Genes: HSD17B10 and HADHA and HADH

34. (reversible) (arm) (arm_HMR_1181_REV)
   6(R)-hydroxy-tetradeca-(2E,8Z)-dienoate + NADP+ → pmet_HMR_1181_REV  (mitochondria)
   Genes: DECR1 or DECR2

35. (reversible) (No1) (HMR_1181_REVNo1)
   6.4094e-05 prot_Q16698 [extracellular] + pmet_HMR_1181_REV [mitochondria] → 6(R)-hydroxy-tetradeca-(2E,4E,8Z)-trienoate [mitochondria] + H+ [mitochondria] + NADPH [mitochondria]
   Genes: DECR1

36. (reversible) (No2) (HMR_1181_REVNo2)
   6.4094e-05 prot_Q9NUI1 [extracellular] + pmet_HMR_1181_REV [mitochondria] → 6(R)-hydroxy-tetradeca-(2E,4E,8Z)-trienoate [mitochondria] + H+ [mitochondria] + NADPH [mitochondria]
   Genes: DECR2

37. (No2) (HMR_1181No2)
   2.924e-05 prot_Q9NUI1 [extracellular] + pmet_HMR_1181 [mitochondria] → 6(R)-hydroxy-tetradeca-(2E,8Z)-dienoate [mitochondria] + NADP+ [mitochondria]
   Genes: DECR2

38. (No2) (HMR_1180No2)
   12.8601 prot_Q15067 [extracellular] + pmet_HMR_1180 [mitochondria] → 6(R)-hydroxy-tetradeca-(2E,4E,8Z)-trienoate [mitochondria] + H2O2 [mitochondria]
   Genes: ACOX1

39. (No2) (HMR_1176No2)
   2.924e-05 prot_Q9NUI1 [extracellular] + pmet_HMR_1176 [mitochondria] → 8(R)-hydroxy-hexadeca-(2E,6E,10Z)-trienoate [mitochondria] + NADP+ [mitochondria]
   Genes: DECR2

40. (No2) (HMR_1175No2)
   12.8601 prot_Q15067 [extracellular] + pmet_HMR_1175 [mitochondria] → 8(R)-hydroxy-hexadeca-(2E,4E,6E,10Z)-tetraenoate [mitochondria] + H2O2 [mitochondria]
   Genes: ACOX1

41. (No1) (HMR_1216No1)
   3-oxo-10(S)-hydroxy-octadeca-(6E,8E,12Z)-trienoate [mitochondria] + CoA [mitochondria] + 1.8769e-05 prot_P40939 [extracellular] + 1.8769e-05 prot_P42765 [extracellular] + 1.8769e-05 prot_P55084 [extracellular] → 8(S)-hydroxy-hexadeca-(4E,6E,10Z)-trienoate [mitochondria] + acetyl-CoA [mitochondria]
   Genes: HADHA and HADHB and ACAA2

42. (arm) (arm_HMR_1217)
   8(S)-hydroxy-hexadeca-(4E,6E,10Z)-trienoate + O2 → pmet_HMR_1217  (mitochondria)
   Genes: ACOX3 or ACOX1

43. (No1) (HMR_1217No1)
   12.8601 prot_O15254 [extracellular] + pmet_HMR_1217 [mitochondria] → 8(S)-hydroxy-hexadeca-(2E,4E,6E,10Z)-tetraenoate [mitochondria] + H2O2 [mitochondria]
   Genes: ACOX3

44. (arm) (arm_HMR_1218)
   8(S)-hydroxy-hexadeca-(2E,4E,6E,10Z)-tetraenoate + H+ + NADPH → pmet_HMR_1218  (mitochondria)
   Genes: DECR1 or DECR2

45. (No1) (HMR_1218No1)
   2.924e-05 prot_Q16698 [extracellular] + pmet_HMR_1218 [mitochondria] → 8(S)-hydroxy-hexadeca-(2E,6E,10Z)-trienoate [mitochondria] + NADP+ [mitochondria]
   Genes: DECR1

46. (No2) (HMR_1218No2)
   2.924e-05 prot_Q9NUI1 [extracellular] + pmet_HMR_1218 [mitochondria] → 8(S)-hydroxy-hexadeca-(2E,6E,10Z)-trienoate [mitochondria] + NADP+ [mitochondria]
   Genes: DECR2

47. (No2) (HMR_1217No2)
   12.8601 prot_Q15067 [extracellular] + pmet_HMR_1217 [mitochondria] → 8(S)-hydroxy-hexadeca-(2E,4E,6E,10Z)-tetraenoate [mitochondria] + H2O2 [mitochondria]
   Genes: ACOX1

Genes: HADHA, HADHB, ACAA2, ACOX3, ACOX1, DECR1, DECR2, EHHADH, ECHS1, HSD17B10, HADH